Valine, leucine, and isoleucine metabolism in an organism or community that the file does not name
Subsystem of L_sakei_subsp_sakei (behzadk/ParaGEM), a genome-scale metabolic model of an organism or community that the file does not name. It holds 8 reactions and 2 genes.
The model file names no subsystems; reactions are grouped by the subsystem or pathway that their identifiers have in BiGG, VMH, KEGG or MetaCyc, so a group may be only a fragment of its pathway.

- H+ + 2 Pyruvate → (S)-2-Acetolactate + CO2 in the cytosol. Acetolactate synthase (EC 2.2.1.6), encoded by KRK72322_1.
- (R)-2,3-Dihydroxy-3-methylbutanoate → 3-Methyl-2-oxobutanoate + H2O in the cytosol. Dihydroxy-acid dehydratase (2,3-dihydroxy-3-methylbutanoate) (EC 4.2.1.9), no gene assigned.
- 2-Oxoglutarate + L-Leucine ⇌ 4-Methyl-2-oxopentanoate + L-Glutamate in the cytosol. Leucine transaminase (EC 2.6.1.67), no gene assigned.
- 2-Oxoglutarate + L-Isoleucine ⇌ (S)-3-Methyl-2-oxopentanoate + L-Glutamate in the cytosol. Isoleucine transaminase (EC 2.6.1.42), no gene assigned.
- L-Threonine → 2-Oxobutanoate + Ammonium in the cytosol. L-threonine deaminase (EC 4.3.1.19), encoded by KRK71927_1.
- 2-Oxobutanoate + H+ + Pyruvate → (S)-2-Aceto-2-hydroxybutanoate + CO2 in the cytosol. 2-aceto-2-hydroxybutanoate synthase (EC 2.2.1.6), encoded by KRK72322_1.
- (S)-2-Aceto-2-hydroxybutanoate + H+ + NADPH ⇌ (R)-2,3-Dihydroxy-3-methylpentanoate + NADP+ in the cytosol. Ketol-acid reductoisomerase (2-Acetolactate) (EC 1.1.1.86), no gene assigned.
- (R)-2,3-Dihydroxy-3-methylpentanoate → (S)-3-Methyl-2-oxopentanoate + H2O in the cytosol. Dihydroxy-acid dehydratase (2,3-dihydroxy-3-methylpentanoate) (EC 4.2.1.9), no gene assigned.

Genes: KRK72322_1, KRK71927_1